# De Novo Triacylglycerol Biosynthesis TG(a-21:0/a-21:0/i-18:0) (SMP0110569, PW111612)

Organism: Bos taurus
Category: Metabolic

## Summary
A triglyceride (TG, triacylglycerol, TAG, or triacylglyceride) is an ester derived from glycerol and three fatty acids. Triglycerides are the main constituents of body fat in humans and other animals, as well as vegetable fat. They are also present in the blood to enable the bidirectional transference of adipose fat and blood glucose from the liver, and are a major component of human skin oils (Wikipedia). De novo biosynthesis of triglycerides is also known as the phosphatidic acid pathway, and it is mainly associated with the liver and adipose tissue. All membrane-localized enzymes are coloured dark green in the image. First, dihydroxyacetone phosphate (or glycerone phosphate) from glycolysis is used by the cytosolic enzyme glycerol-3-phosphate dehydrogenase [NAD(+)] to synthesize sn-glycerol 3-phosphate. Second, the mitochondrial outer membrane enzyme glycerol-3-phosphate acyltransferase esterifies an acyl-group to the sn-1 position of sn-glycerol 3-phosphate to form 1-acyl-sn-glycerol 3-phosphate (lysophosphatidic acid or LPA). The next three steps are localized to the endoplasmic reticulum membrane. The enzyme 1-acyl-sn-glycerol-3-phosphate acyltransferase converts LPA into phosphatidic acid (1,2-diacyl-sn-glycerol 3-phosphate) by esterifying an acyl-group to the sn-2 position of the glycerol backbone. Next, magnesium-dependent phosphatidate phosphatase catalyzes the conversion of phosphatidic acid into diacylglycerol. Last, the enzyme diacylglycerol O-acyltransferase synthesizes triacylglycerol from diacylglycerol and a fatty acyl-CoA.

## Reactions
1. NADH + Dihydroxyacetone phosphate + Hydrogen Ion => NAD + Glycerol 3-phosphate; catalyst: Glycerol-3-phosphate dehydrogenase [NAD(+)], cytoplasmic (GPD1)
2. Anteisoheneicosanoyl-CoA + Glycerol 3-phosphate => Coenzyme A + LPA(a-21:0/0:0); catalyst: Dihydroxyacetone phosphate acyltransferase (GNPAT)
3. Transport: LPA(a-21:0/0:0) [Mitochondrial Outer Membrane] => LPA(a-21:0/0:0) [Endoplasmic Reticulum Membrane]
4. Anteisoheneicosanoyl-CoA + LPA(a-21:0/0:0) => Coenzyme A + PA(a-21:0/a-21:0); catalyst: 1-acyl-sn-glycerol-3-phosphate acyltransferase alpha (AGPAT1)
5. Water + PA(a-21:0/a-21:0) => DG(a-21:0/a-21:0/0:0) + Phosphate; catalyst: Lipin 1 (LPIN1)
6. DG(a-21:0/a-21:0/0:0) + Isooctadecanoyl-CoA => Coenzyme A + TG(a-21:0/a-21:0/i-18:0); catalyst: Diacylglycerol O-acyltransferase 1 (DGAT1)

## Linked pathways
Glycolysis via Dihydroxyacetone phosphate

## Proteins
Glycerol-3-phosphate dehydrogenase [NAD(+)], cytoplasmic (GPD1, Q5EA88); Dihydroxyacetone phosphate acyltransferase (GNPAT, A4IF87); Lipin 1 (LPIN1, E1BPE8); Diacylglycerol O-acyltransferase 1 (DGAT1, Q8MK44); 1-acyl-sn-glycerol-3-phosphate acyltransferase alpha (AGPAT1, Q95JH2)

## Metabolites
Anteisoheneicosanoyl-CoA; Coenzyme A; DG(a-21:0/a-21:0/0:0); Dihydroxyacetone phosphate; Glycerol 3-phosphate; Hydrogen Ion; Isooctadecanoyl-CoA; LPA(a-21:0/0:0); NAD; NADH; PA(a-21:0/a-21:0); Phosphate; TG(a-21:0/a-21:0/i-18:0); Water